One subsystem of ecModel_batch (SysBioChalmers/EnzymeConstrained_humanModels), a genome-scale metabolic model of Homo sapiens: 295 reactions and 57 genes (part 1 of 2).

- ATP + dUDP => pmet_HMR_4675 in the mitochondria. (arm), encoded by NME1-NME2 or NME3 or NME4 or NME7 or NME6 or NME1 or NME2.
- 1.0522e-06 prot_Q13232 [extracellular] + pmet_HMR_4675 [mitochondria] => ADP [mitochondria] + dUTP [mitochondria]. (No1), encoded by NME3.
- dUTP + H2O => pmet_HMR_4643 in the mitochondria. (arm), encoded by ITPA or DUT.
- 4.2735e-07 prot_Q9BY32 [extracellular] + pmet_HMR_4643 [mitochondria] => dUMP [mitochondria] + H+ [mitochondria] + PPi [mitochondria]. (No1), encoded by ITPA.
- pmet_HMR_4643 [mitochondria] + 3.0292e-05 prot_P33316 [extracellular] => dUMP [mitochondria] + H+ [mitochondria] + PPi [mitochondria]. (No2), encoded by DUT.
- dUTP + H2O + oxidized thioredoxin => pmet_HMR_6621 in the mitochondria. (arm), encoded by (RRM2B and TXN2 and RRM1 and RRM2) or (RRM2B and TXN and RRM1 and RRM2).
- 0.00095785 prot_P23921 [extracellular] + 0.00095785 prot_P31350 [extracellular] + 0.00095785 prot_Q7LG56 [extracellular] + 0.00095785 prot_Q99757 [extracellular] + pmet_HMR_6621 [mitochondria] => thioredoxin [mitochondria] + UTP [mitochondria]. (No1), encoded by RRM2B and TXN2 and RRM1 and RRM2.
- thioredoxin + UTP => pmet_HMR_6621_REV in the mitochondria. (reversible) (arm), encoded by (RRM2B and TXN2 and RRM1 and RRM2) or (RRM2B and TXN and RRM1 and RRM2).
- 0.00095785 prot_P23921 [extracellular] + 0.00095785 prot_P31350 [extracellular] + 0.00095785 prot_Q7LG56 [extracellular] + 0.00095785 prot_Q99757 [extracellular] + pmet_HMR_6621_REV [mitochondria] => dUTP [mitochondria] + H2O [mitochondria] + oxidized thioredoxin [mitochondria]. (reversible) (No1), encoded by RRM2B and TXN2 and RRM1 and RRM2.
- 0.00095785 prot_P23921 [extracellular] + 0.00095785 prot_P31350 [extracellular] + 0.00095785 prot_Q7LG56 [extracellular] + 0.00095785 prot_P10599 [extracellular] + pmet_HMR_6621_REV [mitochondria] => dUTP [mitochondria] + H2O [mitochondria] + oxidized thioredoxin [mitochondria]. (reversible) (No2), encoded by RRM2B and TXN and RRM1 and RRM2.
- 0.00095785 prot_P23921 [extracellular] + 0.00095785 prot_P31350 [extracellular] + 0.00095785 prot_Q7LG56 [extracellular] + 0.00095785 prot_P10599 [extracellular] + pmet_HMR_6621 [mitochondria] => thioredoxin [mitochondria] + UTP [mitochondria]. (No2), encoded by RRM2B and TXN and RRM1 and RRM2.
- 1.0522e-06 prot_O00746 [extracellular] + pmet_HMR_4675 [mitochondria] => ADP [mitochondria] + dUTP [mitochondria]. (No2), encoded by NME4.
- 1.0522e-06 prot_Q9Y5B8 [extracellular] + pmet_HMR_4675 [mitochondria] => ADP [mitochondria] + dUTP [mitochondria]. (No3), encoded by NME7.
- 1.0522e-06 prot_O75414 [extracellular] + pmet_HMR_4675 [mitochondria] => ADP [mitochondria] + dUTP [mitochondria]. (No4), encoded by NME6.
- 1.0522e-06 prot_P15531 [extracellular] + pmet_HMR_4675 [mitochondria] => ADP [mitochondria] + dUTP [mitochondria]. (No5), encoded by NME1.
- 1.0522e-06 prot_P22392 [extracellular] + pmet_HMR_4675 [mitochondria] => ADP [mitochondria] + dUTP [mitochondria]. (No6), encoded by NME2.
- H+ + NADPH + oxidized thioredoxin => pmet_HMR_3931 in the cytosol. (arm), encoded by TXNRD2 or TXNRD1.
- pmet_HMR_3931 [cytosol] + 8.3417e-06 prot_Q9NNW7 [extracellular] => NADP+ [cytosol] + thioredoxin [cytosol]. (No1), encoded by TXNRD2.
- pmet_HMR_3931 [cytosol] + 8.3417e-06 prot_Q16881 [extracellular] => NADP+ [cytosol] + thioredoxin [cytosol]. (No2), encoded by TXNRD1.
- ADP [cytosol] + UDP [cytosol] + 1.4775e-06 prot_P30085 [extracellular] => ATP [cytosol] + UMP [cytosol]. (No1), encoded by CMPK1.
- H2O + UMP => pmet_HMR_3970 in the cytosol. (arm), encoded by NT5C2 or NT5C3A or NT5C or NT5E or NT5C3B or NT5M.
- 9.6117e-07 prot_P49902 [extracellular] + pmet_HMR_3970 [cytosol] => Pi [cytosol] + uridine [cytosol]. (No1), encoded by NT5C2.
- ITP + uridine => pmet_HMR_3969 in the cytosol. (arm), encoded by UCK1 or UCK2.
- 8.6806e-05 prot_Q9HA47 [extracellular] + pmet_HMR_3969 [cytosol] => H+ [cytosol] + IDP [cytosol] + UMP [cytosol]. (No1), encoded by UCK1.
- ATP [cytosol] + UMP [cytosol] + 1.4775e-06 prot_P30085 [extracellular] => ADP [cytosol] + UDP [cytosol]. (reversible) (No1), encoded by CMPK1.
- 8.6806e-05 prot_Q9BZX2 [extracellular] + pmet_HMR_3969 [cytosol] => H+ [cytosol] + IDP [cytosol] + UMP [cytosol]. (No2), encoded by UCK2.
- Pi [cytosol] + uridine [cytosol] + 7.7375e-06 prot_Q16831 [extracellular] => ribose-1-phosphate [cytosol] + uracil [cytosol]. (No1), encoded by UPP1.
- ribose-1-phosphate [cytosol] + uracil [cytosol] + 6.5591e-05 prot_Q16831 [extracellular] => Pi [cytosol] + uridine [cytosol]. (reversible) (No1), encoded by UPP1.
- ATP + uridine => pmet_HMR_5299 in the cytosol. (arm), encoded by UCK1 or UCK2 or UCKL1.
- 8.6806e-05 prot_Q9HA47 [extracellular] + pmet_HMR_5299 [cytosol] => ADP [cytosol] + H+ [cytosol] + UMP [cytosol]. (No1), encoded by UCK1.
- 8.6806e-05 prot_Q9BZX2 [extracellular] + pmet_HMR_5299 [cytosol] => ADP [cytosol] + H+ [cytosol] + UMP [cytosol]. (No2), encoded by UCK2.
- 8.6806e-05 prot_Q9NWZ5 [extracellular] + pmet_HMR_5299 [cytosol] => ADP [cytosol] + H+ [cytosol] + UMP [cytosol]. (No3), encoded by UCKL1.
- dUTP + uridine => pmet_HMR_5352 in the cytosol. (arm), encoded by UCK1 or UCK2 or UCKL1.
- 8.6806e-05 prot_Q9HA47 [extracellular] + pmet_HMR_5352 [cytosol] => dUDP [cytosol] + H+ [cytosol] + UMP [cytosol]. (No1), encoded by UCK1.
- ATP + dUDP => pmet_HMR_4673_REV in the cytosol. (reversible) (arm), encoded by NME1-NME2 or NME3 or NME4 or NME7 or NME6 or NME1 or NME2.
- 1.0522e-06 prot_Q13232 [extracellular] + pmet_HMR_4673_REV [cytosol] => ADP [cytosol] + dUTP [cytosol]. (reversible) (No1), encoded by NME3.
- ADP + dUTP => pmet_HMR_4673 in the cytosol. (arm), encoded by NME1-NME2 or NME3 or NME4 or NME7 or NME6 or NME1 or NME2.
- 1.9841e-07 prot_Q13232 [extracellular] + pmet_HMR_4673 [cytosol] => ATP [cytosol] + dUDP [cytosol]. (No1), encoded by NME3.
- 1.9841e-07 prot_O00746 [extracellular] + pmet_HMR_4673 [cytosol] => ATP [cytosol] + dUDP [cytosol]. (No2), encoded by NME4.
- 1.9841e-07 prot_Q9Y5B8 [extracellular] + pmet_HMR_4673 [cytosol] => ATP [cytosol] + dUDP [cytosol]. (No3), encoded by NME7.
- 1.9841e-07 prot_O75414 [extracellular] + pmet_HMR_4673 [cytosol] => ATP [cytosol] + dUDP [cytosol]. (No4), encoded by NME6.
- 1.9841e-07 prot_P15531 [extracellular] + pmet_HMR_4673 [cytosol] => ATP [cytosol] + dUDP [cytosol]. (No5), encoded by NME1.
- 1.9841e-07 prot_P22392 [extracellular] + pmet_HMR_4673 [cytosol] => ATP [cytosol] + dUDP [cytosol]. (No6), encoded by NME2.
- cytidine + dUTP => pmet_HMR_4676 in the cytosol. (arm), encoded by UCK1 or UCK2 or UCKL1.
- 8.6806e-05 prot_Q9HA47 [extracellular] + pmet_HMR_4676 [cytosol] => CMP [cytosol] + dUDP [cytosol] + H+ [cytosol]. (No1), encoded by UCK1.
- 8.6806e-05 prot_Q9BZX2 [extracellular] + pmet_HMR_4676 [cytosol] => CMP [cytosol] + dUDP [cytosol] + H+ [cytosol]. (No2), encoded by UCK2.
- 8.6806e-05 prot_Q9NWZ5 [extracellular] + pmet_HMR_4676 [cytosol] => CMP [cytosol] + dUDP [cytosol] + H+ [cytosol]. (No3), encoded by UCKL1.
- 1.0522e-06 prot_O00746 [extracellular] + pmet_HMR_4673_REV [cytosol] => ADP [cytosol] + dUTP [cytosol]. (reversible) (No2), encoded by NME4.
- 1.0522e-06 prot_Q9Y5B8 [extracellular] + pmet_HMR_4673_REV [cytosol] => ADP [cytosol] + dUTP [cytosol]. (reversible) (No3), encoded by NME7.
- 1.0522e-06 prot_O75414 [extracellular] + pmet_HMR_4673_REV [cytosol] => ADP [cytosol] + dUTP [cytosol]. (reversible) (No4), encoded by NME6.
- 1.0522e-06 prot_P15531 [extracellular] + pmet_HMR_4673_REV [cytosol] => ADP [cytosol] + dUTP [cytosol]. (reversible) (No5), encoded by NME1.
- 1.0522e-06 prot_P22392 [extracellular] + pmet_HMR_4673_REV [cytosol] => ADP [cytosol] + dUTP [cytosol]. (reversible) (No6), encoded by NME2.
- 8.6806e-05 prot_Q9BZX2 [extracellular] + pmet_HMR_5352 [cytosol] => dUDP [cytosol] + H+ [cytosol] + UMP [cytosol]. (No2), encoded by UCK2.
- 8.6806e-05 prot_Q9NWZ5 [extracellular] + pmet_HMR_5352 [cytosol] => dUDP [cytosol] + H+ [cytosol] + UMP [cytosol]. (No3), encoded by UCKL1.
- PRPP + uracil => PPi + UMP in the cytosol. HMR_4343 (EC 2.4.2.9), encoded by UPRT.
- H+ [cytosol] + NADPH [cytosol] + uracil [cytosol] + 0.00017361 prot_Q12882 [extracellular] => 5,6-Dihydrouracil [cytosol] + NADP+ [cytosol]. (reversible) (No1), encoded by DPYD.
- 5,6-Dihydrouracil + H2O => 3-ureidopropionate + H+ in the cytosol. HMR_4346 (EC 3.5.2.2), encoded by DPYSL2.
- 5,6-Dihydrouracil [cytosol] + NADP+ [cytosol] + 0.00069444 prot_Q12882 [extracellular] => H+ [cytosol] + NADPH [cytosol] + uracil [cytosol]. (No1), encoded by DPYD.
- 9.6117e-07 prot_Q9H0P0 [extracellular] + pmet_HMR_3970 [cytosol] => Pi [cytosol] + uridine [cytosol]. (No2), encoded by NT5C3A.
- 2.8607e-07 prot_Q8TCD5 [extracellular] + pmet_HMR_3970 [cytosol] => Pi [cytosol] + uridine [cytosol]. (No3), encoded by NT5C.
- 9.6117e-07 prot_P21589 [extracellular] + pmet_HMR_3970 [cytosol] => Pi [cytosol] + uridine [cytosol]. (No4), encoded by NT5E.
- 9.6117e-07 prot_Q969T7 [extracellular] + pmet_HMR_3970 [cytosol] => Pi [cytosol] + uridine [cytosol]. (No5), encoded by NT5C3B.
- 2.8607e-07 prot_Q9NPB1 [extracellular] + pmet_HMR_3970 [cytosol] => Pi [cytosol] + uridine [cytosol]. (No6), encoded by NT5M.
- 2 ATP [cytosol] + glutamine [cytosol] + H2O [cytosol] + HCO3- [cytosol] + 2.2222e-07 prot_P27708 [extracellular] => 2 ADP [cytosol] + carbamoyl-phosphate [cytosol] + glutamate [cytosol] + 2 H+ [cytosol] + Pi [cytosol]. (No1), encoded by CAD.
- aspartate [cytosol] + carbamoyl-phosphate [cytosol] + 1.0443e-07 prot_P27708 [extracellular] => H+ [cytosol] + N-carbamoyl-L-aspartate [cytosol] + Pi [cytosol]. (reversible) (No1), encoded by CAD.
- H+ [cytosol] + N-carbamoyl-L-aspartate [cytosol] + Pi [cytosol] + 0.00011201 prot_P27708 [extracellular] => aspartate [cytosol] + carbamoyl-phosphate [cytosol]. (No1), encoded by CAD.
- H+ [cytosol] + N-carbamoyl-L-aspartate [cytosol] + 0.00011201 prot_P27708 [extracellular] => (S)-dihydroorotate [cytosol] + H2O [cytosol]. (reversible) (No1), encoded by CAD.
- (S)-dihydroorotate [cytosol] + H2O [cytosol] + 0.00014854 prot_P27708 [extracellular] => H+ [cytosol] + N-carbamoyl-L-aspartate [cytosol]. (No1), encoded by CAD.
- (S)-dihydroorotate [cytosol] + ubiquinone [mitochondria] + 3.23e-06 prot_Q02127 [extracellular] => orotate [cytosol] + ubiquinol [mitochondria]. (No1), encoded by DHODH.
- orotate [cytosol] + PRPP [cytosol] + 2.572e-05 prot_P11172 [extracellular] => orotidine-5-phosphate [cytosol] + PPi [cytosol]. (reversible) (No1), encoded by UMPS.
- H+ [cytosol] + orotidine-5-phosphate [cytosol] + 3.4294e-05 prot_P11172 [extracellular] => CO2 [cytosol] + UMP [cytosol]. (No1), encoded by UMPS.
- orotidine-5-phosphate [cytosol] + PPi [cytosol] + 3.4294e-05 prot_P11172 [extracellular] => orotate [cytosol] + PRPP [cytosol]. (No1), encoded by UMPS.
- orotate [cytosol] + ubiquinol [mitochondria] + 3.7037e-06 prot_Q02127 [extracellular] => (S)-dihydroorotate [cytosol] + ubiquinone [mitochondria]. (reversible) (No1), encoded by DHODH.
- H2O + UDP => pmet_HMR_4059 in the endoplasmic reticulum. (arm), encoded by ENTPD2 or ENTPD1 or CANT1 or ENTPD5 or ENTPD4 or ENTPD6.
- 3.4336e-06 prot_Q9Y5L3 [extracellular] + pmet_HMR_4059 [endoplasmic reticulum] => H+ [endoplasmic reticulum] + Pi [endoplasmic reticulum] + UMP [endoplasmic reticulum]. (No1), encoded by ENTPD2.
- 3.4336e-06 prot_P49961 [extracellular] + pmet_HMR_4059 [endoplasmic reticulum] => H+ [endoplasmic reticulum] + Pi [endoplasmic reticulum] + UMP [endoplasmic reticulum]. (No2), encoded by ENTPD1.
- 1.1671e-06 prot_Q8WVQ1 [extracellular] + pmet_HMR_4059 [endoplasmic reticulum] => H+ [endoplasmic reticulum] + Pi [endoplasmic reticulum] + UMP [endoplasmic reticulum]. (No3), encoded by CANT1.
- 7.2527e-08 prot_O75356 [extracellular] + pmet_HMR_4059 [endoplasmic reticulum] => H+ [endoplasmic reticulum] + Pi [endoplasmic reticulum] + UMP [endoplasmic reticulum]. (No4), encoded by ENTPD5.
- 1.1671e-06 prot_Q9Y227 [extracellular] + pmet_HMR_4059 [endoplasmic reticulum] => H+ [endoplasmic reticulum] + Pi [endoplasmic reticulum] + UMP [endoplasmic reticulum]. (No5), encoded by ENTPD4.
- 1.1671e-06 prot_O75354 [extracellular] + pmet_HMR_4059 [endoplasmic reticulum] => H+ [endoplasmic reticulum] + Pi [endoplasmic reticulum] + UMP [endoplasmic reticulum]. (No6), encoded by ENTPD6.
- H2O + UDP => pmet_HMR_4060 in the extracellular. (arm), encoded by ENTPD2 or ENTPD1 or CANT1 or ENTPD5 or ENTPD4 or ENTPD6.
- 3.4336e-06 prot_Q9Y5L3 + pmet_HMR_4060 => H+ + Pi + UMP in the extracellular. (No1), encoded by ENTPD2.
- 3.4336e-06 prot_P49961 + pmet_HMR_4060 => H+ + Pi + UMP in the extracellular. (No2), encoded by ENTPD1.
- 1.1671e-06 prot_Q8WVQ1 + pmet_HMR_4060 => H+ + Pi + UMP in the extracellular. (No3), encoded by CANT1.
- 7.2527e-08 prot_O75356 + pmet_HMR_4060 => H+ + Pi + UMP in the extracellular. (No4), encoded by ENTPD5.
- 1.1671e-06 prot_Q9Y227 + pmet_HMR_4060 => H+ + Pi + UMP in the extracellular. (No5), encoded by ENTPD4.
- 1.1671e-06 prot_O75354 + pmet_HMR_4060 => H+ + Pi + UMP in the extracellular. (No6), encoded by ENTPD6.
- H2O + UDP-glucose => pmet_HMR_4127 in the cytosol. (arm), encoded by NUDT14 or ENPP1.
- pmet_HMR_4127 [cytosol] + 2.8637e-06 prot_O95848 [extracellular] => glucose-1-phosphate [cytosol] + 2 H+ [cytosol] + UMP [cytosol]. (No1), encoded by NUDT14.
- pmet_HMR_4127 [cytosol] + 9.8503e-07 prot_P22413 [extracellular] => glucose-1-phosphate [cytosol] + 2 H+ [cytosol] + UMP [cytosol]. (No2), encoded by ENPP1.
- CMP + H2O => pmet_HMR_4177 in the cytosol. (arm), encoded by ACP3 or NT5C2 or NT5C3A or NT5C or NT5E or NT5C3B or RBAK or NT5M.
- 9.6117e-07 prot_P15309 [extracellular] + pmet_HMR_4177 [cytosol] => cytidine [cytosol] + Pi [cytosol]. (No1), encoded by ACP3.
- cytidine + GTP => pmet_HMR_4182 in the cytosol. (arm), encoded by FAM20B or FN3KRP or NOL9 or FN3K or FGGY.
- pmet_HMR_4182 [cytosol] + 8.6806e-05 prot_O75063 [extracellular] => CMP [cytosol] + GDP [cytosol] + H+ [cytosol]. (No1), encoded by FAM20B.
- pmet_HMR_4182 [cytosol] + 8.6806e-05 prot_Q9HA64 [extracellular] => CMP [cytosol] + GDP [cytosol] + H+ [cytosol]. (No2), encoded by FN3KRP.
- pmet_HMR_4182 [cytosol] + 8.6806e-05 prot_Q5SY16 [extracellular] => CMP [cytosol] + GDP [cytosol] + H+ [cytosol]. (No3), encoded by NOL9.
- pmet_HMR_4182 [cytosol] + 8.6806e-05 prot_Q9H479 [extracellular] => CMP [cytosol] + GDP [cytosol] + H+ [cytosol]. (No4), encoded by FN3K.
- pmet_HMR_4182 [cytosol] + 8.6806e-05 prot_Q96C11 [extracellular] => CMP [cytosol] + GDP [cytosol] + H+ [cytosol]. (No5), encoded by FGGY.
- 9.6117e-07 prot_P49902 [extracellular] + pmet_HMR_4177 [cytosol] => cytidine [cytosol] + Pi [cytosol]. (No2), encoded by NT5C2.
- 9.6117e-07 prot_Q9H0P0 [extracellular] + pmet_HMR_4177 [cytosol] => cytidine [cytosol] + Pi [cytosol]. (No3), encoded by NT5C3A.
- 2.8607e-07 prot_Q8TCD5 [extracellular] + pmet_HMR_4177 [cytosol] => cytidine [cytosol] + Pi [cytosol]. (No4), encoded by NT5C.
- 9.6117e-07 prot_P21589 [extracellular] + pmet_HMR_4177 [cytosol] => cytidine [cytosol] + Pi [cytosol]. (No5), encoded by NT5E.
- 9.6117e-07 prot_Q969T7 [extracellular] + pmet_HMR_4177 [cytosol] => cytidine [cytosol] + Pi [cytosol]. (No6), encoded by NT5C3B.
- 2.8607e-07 prot_Q9NYW8 [extracellular] + pmet_HMR_4177 [cytosol] => cytidine [cytosol] + Pi [cytosol]. (No7), encoded by RBAK.
- 2.8607e-07 prot_Q9NPB1 [extracellular] + pmet_HMR_4177 [cytosol] => cytidine [cytosol] + Pi [cytosol]. (No8), encoded by NT5M.
- CMP + H2O => pmet_HMR_4179 in the extracellular. (arm), encoded by ACP3 or NT5C2 or NT5C3A or NT5C or NT5E or NT5C3B or RBAK or NT5M.
- 9.6117e-07 prot_P15309 + pmet_HMR_4179 => cytidine + Pi in the extracellular. (No1), encoded by ACP3.
- 9.6117e-07 prot_P49902 + pmet_HMR_4179 => cytidine + Pi in the extracellular. (No2), encoded by NT5C2.
- 9.6117e-07 prot_Q9H0P0 + pmet_HMR_4179 => cytidine + Pi in the extracellular. (No3), encoded by NT5C3A.
- 2.8607e-07 prot_Q8TCD5 + pmet_HMR_4179 => cytidine + Pi in the extracellular. (No4), encoded by NT5C.
- 9.6117e-07 prot_P21589 + pmet_HMR_4179 => cytidine + Pi in the extracellular. (No5), encoded by NT5E.
- 9.6117e-07 prot_Q969T7 + pmet_HMR_4179 => cytidine + Pi in the extracellular. (No6), encoded by NT5C3B.
- 2.8607e-07 prot_Q9NYW8 + pmet_HMR_4179 => cytidine + Pi in the extracellular. (No7), encoded by RBAK.
- 2.8607e-07 prot_Q9NPB1 + pmet_HMR_4179 => cytidine + Pi in the extracellular. (No8), encoded by NT5M.
- CTP + H2O + 2.0949e-07 prot_P49961 => CDP + H+ + Pi in the extracellular. (No1), encoded by ENTPD1.
- CDP + H2O + 2.0949e-07 prot_P49961 => CMP + H+ + Pi in the extracellular. (No1), encoded by ENTPD1.
- H2O + UTP + 2.924e-06 prot_Q9BY32 => H+ + PPi + UMP in the extracellular. (No1), encoded by ITPA.
- H+ [mitochondria] + NADH [mitochondria] + thymine [mitochondria] + 0.00024958 prot_Q12882 [extracellular] => dihydrothymine [mitochondria] + NAD+ [mitochondria]. (No1), encoded by DPYD.
- thioredoxin + UTP => pmet_HMR_6622 in the nucleus. (arm), encoded by (RRM2B and TXN2 and RRM1 and RRM2) or (RRM2B and TXN and RRM1 and RRM2).
- 0.00095785 prot_P23921 [extracellular] + 0.00095785 prot_P31350 [extracellular] + 0.00095785 prot_Q7LG56 [extracellular] + 0.00095785 prot_Q99757 [extracellular] + pmet_HMR_6622 [nucleus] => dUTP [nucleus] + H2O [nucleus] + oxidized thioredoxin [nucleus]. (No1), encoded by RRM2B and TXN2 and RRM1 and RRM2.
- 0.00095785 prot_P23921 [extracellular] + 0.00095785 prot_P31350 [extracellular] + 0.00095785 prot_Q7LG56 [extracellular] + 0.00095785 prot_P10599 [extracellular] + pmet_HMR_6622 [nucleus] => dUTP [nucleus] + H2O [nucleus] + oxidized thioredoxin [nucleus]. (No2), encoded by RRM2B and TXN and RRM1 and RRM2.
- deoxyuridine [mitochondria] + dGTP [mitochondria] + 5.2411e-05 prot_O00142 [extracellular] => dGDP [mitochondria] + dUMP [mitochondria] + H+ [mitochondria]. (No1), encoded by TK2.
- ATP + UDP => pmet_HMR_4006_REV in the cytosol. (reversible) (arm), encoded by NME1-NME2 or NME3 or NME4 or NME7 or NME6 or NME1 or NME2.
- 1.0522e-06 prot_Q13232 [extracellular] + pmet_HMR_4006_REV [cytosol] => ADP [cytosol] + UTP [cytosol]. (reversible) (No1), encoded by NME3.
- ADP + UTP => pmet_HMR_4006 in the cytosol. (arm), encoded by NME1-NME2 or NME3 or NME4 or NME7 or NME6 or NME1 or NME2.
- 1.9841e-07 prot_Q13232 [extracellular] + pmet_HMR_4006 [cytosol] => ATP [cytosol] + UDP [cytosol]. (No1), encoded by NME3.
- 1.9841e-07 prot_O00746 [extracellular] + pmet_HMR_4006 [cytosol] => ATP [cytosol] + UDP [cytosol]. (No2), encoded by NME4.
- 1.9841e-07 prot_Q9Y5B8 [extracellular] + pmet_HMR_4006 [cytosol] => ATP [cytosol] + UDP [cytosol]. (No3), encoded by NME7.
- 1.9841e-07 prot_O75414 [extracellular] + pmet_HMR_4006 [cytosol] => ATP [cytosol] + UDP [cytosol]. (No4), encoded by NME6.
- 1.9841e-07 prot_P15531 [extracellular] + pmet_HMR_4006 [cytosol] => ATP [cytosol] + UDP [cytosol]. (No5), encoded by NME1.
- 1.9841e-07 prot_P22392 [extracellular] + pmet_HMR_4006 [cytosol] => ATP [cytosol] + UDP [cytosol]. (No6), encoded by NME2.
- ATP [cytosol] + NH3 [cytosol] + UTP [cytosol] + 1.9841e-05 prot_P17812 [extracellular] => ADP [cytosol] + CTP [cytosol] + H+ [cytosol] + Pi [cytosol]. (No1), encoded by CTPS1.
- ADP + CTP => pmet_HMR_4028 in the cytosol. (arm), encoded by NME1-NME2 or NME3 or NME4 or NME7 or NME6 or NME1 or NME2.
- 1.213e-06 prot_Q13232 [extracellular] + pmet_HMR_4028 [cytosol] => ATP [cytosol] + CDP [cytosol]. (No1), encoded by NME3.
- ATP + CDP => pmet_HMR_4028_REV in the cytosol. (reversible) (arm), encoded by NME1-NME2 or NME3 or NME4 or NME7 or NME6 or NME1 or NME2.
- 1.0522e-06 prot_Q13232 [extracellular] + pmet_HMR_4028_REV [cytosol] => ADP [cytosol] + CTP [cytosol]. (reversible) (No1), encoded by NME3.
- 1.0522e-06 prot_O00746 [extracellular] + pmet_HMR_4028_REV [cytosol] => ADP [cytosol] + CTP [cytosol]. (reversible) (No2), encoded by NME4.
- 1.0522e-06 prot_Q9Y5B8 [extracellular] + pmet_HMR_4028_REV [cytosol] => ADP [cytosol] + CTP [cytosol]. (reversible) (No3), encoded by NME7.
- 1.0522e-06 prot_O75414 [extracellular] + pmet_HMR_4028_REV [cytosol] => ADP [cytosol] + CTP [cytosol]. (reversible) (No4), encoded by NME6.
- 1.0522e-06 prot_P15531 [extracellular] + pmet_HMR_4028_REV [cytosol] => ADP [cytosol] + CTP [cytosol]. (reversible) (No5), encoded by NME1.
- 1.0522e-06 prot_P22392 [extracellular] + pmet_HMR_4028_REV [cytosol] => ADP [cytosol] + CTP [cytosol]. (reversible) (No6), encoded by NME2.
- 1.213e-06 prot_O00746 [extracellular] + pmet_HMR_4028 [cytosol] => ATP [cytosol] + CDP [cytosol]. (No2), encoded by NME4.
- 1.213e-06 prot_Q9Y5B8 [extracellular] + pmet_HMR_4028 [cytosol] => ATP [cytosol] + CDP [cytosol]. (No3), encoded by NME7.
- 1.213e-06 prot_O75414 [extracellular] + pmet_HMR_4028 [cytosol] => ATP [cytosol] + CDP [cytosol]. (No4), encoded by NME6.
- 1.213e-06 prot_P15531 [extracellular] + pmet_HMR_4028 [cytosol] => ATP [cytosol] + CDP [cytosol]. (No5), encoded by NME1.
- 1.213e-06 prot_P22392 [extracellular] + pmet_HMR_4028 [cytosol] => ATP [cytosol] + CDP [cytosol]. (No6), encoded by NME2.

Subsystem: Pyrimidine metabolism